Heme synthesis in Campylobacter coli H6
Subsystem of AGORA2 Campylobacter coli H6, a genome-scale metabolic model of Campylobacter coli H6, version 2.01. It holds 8 reactions and 9 genes.

reaction | equation | compartment | EC | gene rule | PMID
FCLTc: Ferrochelatase, Cytosol | Fe2+ + Protoporphyrin => 2 H+ + Protoheme | cytosol | - | CCO91_RS04670 | -
G1SAT: glutamate-1-semialdehyde aminotransferase | L-Glutamate 1-semialdehyde <=> 5-Amino-4-oxopentanoate | cytosol | 5.4.3.8 | CCO91_RS05040 | -
PPBNGS: Porphobilinogen Synthase | 2 5-Amino-4-oxopentanoate => 2 H2O + H+ + Porphobilinogen | cytosol | 4.2.1.24 | - | -
HMBS: Hydroxymethylbilane Synthase | H2O + 4 Porphobilinogen => Hydroxymethylbilane + 4 Ammonium | cytosol | 2.5.1.61, 4.3.1.8 | CCO91_RS04470 | -
UPP3S: Uroporphyrinogen-Iii Synthase | Hydroxymethylbilane => H2O + Uroporphyrinogen III | cytosol | 4.2.1.75 | CCO91_RS03970 or (WP_002841163.1 or CCO91_RS08135 or WP_002779146.1) | -
UPPDC1: Uroporphyrinogen Decarboxylase (Uroporphyrinogen Iii) | 4 H+ + Uroporphyrinogen III => 4 CO2 + Coproporphyrinogen III | cytosol | 4.1.1.37 | CCO91_RS02140 | -
CPPPGO: Coproporphyrinogen Oxidase (O2 Required) | Coproporphyrinogen III + 2 H+ + O2 => 2 CO2 + 2 H2O + Protoporphyrinogen IX | cytosol | 1.3.3.3 | CCO91_RS05995 | -
UPPDC2b: uroporphyrinogen decarboxylase (uroporphyrinogen I) | UroporphyrinogenI + 4 H+ => 4 CO2 + Coproporphyrinogen I | cytosol | 4.1.1.37 | CCO91_RS02140 | -

Genes: CCO91_RS05995, CCO91_RS04670, CCO91_RS05040, CCO91_RS04470, CCO91_RS03970, WP_002841163.1, CCO91_RS08135, WP_002779146.1, CCO91_RS02140